Pathway: Oxidative phosphorylation - Burkholderia oklahomensis C6786
KEGG pathway boc00190
Organism: Burkholderia oklahomensis C6786 (Prokaryotes > Bacteria > Betaproteobacteria > Burkholderia)
Derived from the reference map by orthology, which does not show that the pathway is active here.
Class: Metabolism > Energy metabolism

[Reactions]
  Succinate + Quinone => Fumarate + Hydroquinone. Quinone + Succinate <=> Hydroquinone + Fumarate (R02164, EC 1.3.5.1). Catalysed by succinate dehydrogenase flavoprotein subunit: sdhA (BG90_4673); succinate dehydrogenase iron-sulfur subunit: BG90_4674; succinate dehydrogenase cytochrome b subunit: sdhC (BG90_4671); succinate dehydrogenase membrane anchor subunit: sdhD (BG90_4672).
  Ubiquinone + NADH + H+ => Ubiquinol + NAD+. Ubiquinone + NADH + H+ + 4 H+ <=> Ubiquinol + NAD+ + 4 H+ (R11945, EC 7.1.1.2). Catalysed by NADH-quinone oxidoreductase subunit A: BG90_393; NADH-quinone oxidoreductase subunit B: BG90_392; NADH-quinone oxidoreductase subunit C: nuoC (BG90_391); NADH-quinone oxidoreductase subunit D: nuoD (BG90_390); NADH-quinone oxidoreductase subunit E: nuoE (BG90_389); NADH-quinone oxidoreductase subunit F: nuoF (BG90_388); NADH-quinone oxidoreductase subunit G: nuoG (BG90_387); NADH-quinone oxidoreductase subunit H: BG90_386; NADH-quinone oxidoreductase subunit I: BG90_385; NADH-quinone oxidoreductase subunit J: BG90_384; NADH-quinone oxidoreductase subunit K: BG90_383; NADH-quinone oxidoreductase subunit L: BG90_382; NADH-quinone oxidoreductase subunit M: BG90_381; NADH-quinone oxidoreductase subunit N: BG90_380.

[Other genes on the map]
  BG90_3497: FAD dependent oxidoreductase family protein [K03885; EC 1.6.5.9]
  BG90_4621: FAD dependent oxidoreductase family protein [K03885; EC 1.6.5.9]
  petA (BG90_1895): ubiquinol-cytochrome c reductase, iron-sulfur subunit [K00411; EC 7.1.1.8]
  BG90_1896: hypothetical protein [K00412]
  BG90_1897: cytochrome C1 family protein [K00413]
  cyoE (BG90_1125): protoheme IX farnesyltransferase [K02257; EC 2.5.1.141]
  cyoD (BG90_2717): cytochrome o ubiquinol oxidase subunit IV [K02300]
  cyoD (BG90_4481): cytochrome o ubiquinol oxidase subunit IV [K02300]
  BG90_1130: cytochrome c oxidase subunit III family protein [K02276; EC 7.1.1.9]
  ctaD (BG90_1133): cytochrome c oxidase, subunit I [K02274; EC 7.1.1.9]
  BG90_339: cytochrome C and Quinol oxidase polypeptide I family protein [K02274; EC 7.1.1.9]
  coxB (BG90_1134): cytochrome c oxidase, subunit II [K02275; EC 7.1.1.9]
  BG90_3148: cytochrome C oxidase subunit II, periplasmic domain protein [K02275; EC 7.1.1.9]
  BG90_340: cytochrome C oxidase subunit II, periplasmic domain protein [K02275; EC 7.1.1.9]
  BG90_1132: cytochrome c oxidase assembly CtaG/Cox11 family protein [K02258]
  BG90_1126: cytochrome oxidase assembly family protein [K02259; EC 1.17.99.9]
  cyoC (BG90_2718): cytochrome o ubiquinol oxidase, subunit III [K02299]
  cyoC (BG90_4480): cytochrome o ubiquinol oxidase, subunit III [K02299]
  cyoB (BG90_2719): cytochrome o ubiquinol oxidase, subunit I [K02298; EC 7.1.1.3]
  cyoB (BG90_4479): cytochrome o ubiquinol oxidase, subunit I [K02298; EC 7.1.1.3]
  cyoA (BG90_2720): ubiquinol oxidase, subunit II [K02297; EC 7.1.1.3]
  cyoA (BG90_4478): ubiquinol oxidase, subunit II [K02297; EC 7.1.1.3]
  cydA (BG90_1083): cytochrome d ubiquinol oxidase subunit 1 [K00425; EC 7.1.1.7]
  BG90_3783: bacterial Cytochrome Ubiquinol Oxidase family protein [K00425; EC 7.1.1.7]
  cydB (BG90_1084): cytochrome d ubiquinol oxidase, subunit II [K00426; EC 7.1.1.7]
  cydB (BG90_3784): cytochrome d ubiquinol oxidase, subunit II [K00426; EC 7.1.1.7]
  BG90_1085: cyd operon protein YbgT [K00424; EC 7.1.1.7]
  BG90_3302: cyd operon protein YbgT [K00424; EC 7.1.1.7]
  BG90_1742: cytochrome c family protein [K08738]
  BG90_4454: cytochrome c family protein [K08738]
  BG90_627: cytochrome c family protein [K08738]
  atpA (BG90_1612): ATP synthase F1, alpha subunit [K02111; EC 7.1.2.2, 7.2.2.1]
  atpA (BG90_4429): ATP synthase F1, alpha subunit [K02111; EC 7.1.2.2, 7.2.2.1]
  atpD (BG90_1614): ATP synthase F1, beta subunit [K02112; EC 7.1.2.2, 7.2.2.1]
  atpD (BG90_4422): ATP synthase F1, beta subunit [K02112; EC 7.1.2.2, 7.2.2.1]
  atpG (BG90_1613): ATP synthase F1, gamma subunit [K02115]
  BG90_4430: ATP synthase family protein [K02115]
  atpH (BG90_1611): ATP synthase F1, delta subunit [K02113]
  atpC (BG90_1615): ATP synthase F1, epsilon subunit [K02114]
  BG90_4423: ATP synthase, Delta/Epsilon chain, beta-sandwich domain protein [K02114]
  atpB (BG90_1608): ATP synthase F0, A subunit [K02108]
  BG90_4426: ATP synthase A chain family protein [K02108]
  atpF (BG90_1610): ATP synthase F0, B subunit [K02109]
  BG90_4428: ATP synthase delta (OSCP) subunit [K02109]
  atpE (BG90_1609): ATP synthase F0, C subunit [K02110]
  atpE (BG90_4427): ATP synthase F0, C subunit [K02110]
  BG90_5350: HAD ATPase, P-type, IC family protein [K01535; EC 7.1.2.1]
  BG90_571: inorganic pyrophosphatase family protein [K01507; EC 3.6.1.1]
  ppk1 (BG90_209): polyphosphate kinase 1 [K00937; EC 2.7.4.1]
  ppk2 (BG90_5165): polyphosphate kinase 2 [K22468; EC 2.7.4.34]

[Modules complete in this genome]
  Cytochrome bd ubiquinol oxidase (M00153)
  NADH:quinone oxidoreductase, prokaryotes (M00144)
  Succinate dehydrogenase, prokaryotes (M00149)
  Cytochrome bc1 complex respiratory unit (M00151)
  Cytochrome c oxidase, prokaryotes (M00155)
  Cytochrome o ubiquinol oxidase (M00417)
  F-type ATPase, prokaryotes and chloroplasts (M00157)
